B_fragilis_HM_711 (behzadk/ParaGEM): Glutamate metabolism
Organism: an organism or community that the file does not name
6 reactions and 8 genes.
The model file names no subsystems; reactions are grouped by the subsystem or pathway that their identifiers have in BiGG, VMH, KEGG or MetaCyc, so a group may be only a fragment of its pathway.

1. Glutaminase (GLUNpp), EC 6.3.5.5
   L-Glutamine + H2O => L-Glutamate + Ammonium  (periplasm)
   Genes: EIY89033_1 or EIY89873_1

2. Glutamine synthetase (GLNS), EC 6.3.1.2
   ATP + L-Glutamate + Ammonium => ADP + L-Glutamine + H+ + Phosphate  (cytosol)
   Genes: EIY90381_1 or EIY95537_1

3. Glutaminase (GLUN), EC 6.3.5.5
   L-Glutamine + H2O => L-Glutamate + Ammonium  (cytosol)
   Genes: EIY89033_1 or EIY90373_1 or EIY93624_1

4. Glutamate Decarboxylase (GLUDC), EC 4.1.1.15
   L-Glutamate + H+ => 4-Aminobutanoate + CO2  (cytosol)
   Genes: EIY93625_1

5. Glutamate dehydrogenase  NAD (GLUDxi), EC 1.4.1.4
   L-Glutamate + H2O + NAD+ => 2-Oxoglutarate + H+ + NADH + Ammonium  (cytosol)
   Genes: EIY91645_1

6. Glutamate dehydrogenase (NADP) (GLUDy), EC 1.4.1.4
   L-Glutamate + H2O + NADP+ <=> 2-Oxoglutarate + H+ + NADPH + Ammonium  (cytosol)
   Genes: EIY91645_1